KEGGModel (opencobra/cobratoolbox): Terpenoid backbone biosynthesis
Organism: an organism or community that the file does not name
35 reactions.
The model file names no subsystems; reactions are grouped by the subsystem or pathway that their identifiers have in BiGG, VMH, KEGG or MetaCyc, so a group may be only a fragment of its pathway.

reaction | equation | compartment | EC | gene rule | PMID
(R)-Mevalonate:NAD+ oxidoreductase (CoA-acetylating) | 2 NAD+ + CoA + mev_R <=> 2 H+ + 2 NADH + Hydroxymethylglutaryl CoA C27H39N7O20P3S | cytosol | - | - | -
(R)-Mevalonate:NADP+ oxidoreductase (CoA acylating) | CoA + 2 NADP+ + mev_R <=> 2 H+ + 2 NADPH + Hydroxymethylglutaryl CoA C27H39N7O20P3S | cytosol | - | - | -
ATP:(R)-mevalonate 5-phosphotransferase | ATP C10H12N5O13P3 + mev_R <=> ADP C10H12N5O10P2 + 5-phosphomevalonate | cytosol | - | - | -
ATP:(R)-5-phosphomevalonate phosphotransferase | ATP C10H12N5O13P3 + 5-phosphomevalonate <=> ADP C10H12N5O10P2 + R 5 Diphosphomevalonate C6H10O10P2 | cytosol | - | - | -
ATP:(R)-5-diphosphomevalonate carboxy-lyase (dehydrating) | ATP C10H12N5O13P3 + R 5 Diphosphomevalonate C6H10O10P2 <=> Phosphate + ADP C10H12N5O10P2 + CO2 + ipdp | cytosol | - | - | -
Isopentenyl-diphosphate delta3-delta2-isomerase | ipdp <=> dmpp | cytosol | - | - | -
Dimethylallyl-diphosphate:isopentenyl-diphosphate | ipdp + dmpp <=> Diphosphate + grdp | cytosol | - | - | -
Geranyl-diphosphate:isopentenyl-diphosphate geranyltrans-transferase | ipdp + grdp <=> Diphosphate + frdp | cytosol | - | - | -
trans,trans-Farnesyl-diphosphate:isopentenyl-diphosphate | frdp + ipdp <=> Diphosphate + Geranylgeranyl diphosphate | cytosol | - | - | -
rxn01487 | 3 H+ + 3 NADPH + Geranylgeranyl diphosphate <=> 3 NADP+ + Phytyl diphosphate | cytosol | - | - | -
(all-E) hexaprenyl diphosphate synthase | 2 ipdp + Geranylgeranyl diphosphate <=> 2 Diphosphate + all-trans-Hexaprenyl diphosphate | cytosol | - | - | -
Hexaprenyl-pyrophosphate-synthase | frdp + 3 ipdp <=> 3 Diphosphate + all-trans-Hexaprenyl diphosphate | cytosol | - | - | -
At-SPS1 | 5 ipdp + Geranylgeranyl diphosphate <=> 5 Diphosphate + Solanesyl diphosphate | cytosol | - | - | -
All-trans-nonaprenyl-diphosphate synthase | 7 ipdp + grdp <=> 7 Diphosphate + Solanesyl diphosphate | cytosol | - | - | -
(2E,6E)-farnesyl-diphosphate:isopentenyl-diphosphate cistransferase (adding 10-55 isopentenyl units) | frdp + 2 ipdp <=> 2 Diphosphate + Dehydrodolichol diphosphate, human liver homolog | cytosol | - | - | -
di-trans,poly-cis-Decaprenyl-diphosphate:isopentenyl-diphosphate | frdp + 8 ipdp <=> 8 Diphosphate + Undecaprenyl diphosphate | cytosol | - | - | -
trans,trans-Farnesyl-diphosphate diphosphohydrolase | H2O + frdp <=> Diphosphate + 2-trans,6-trans-Farnesol | cytosol | - | - | -
2-trans,6-trans-farnesol:NADP+ 1-oxidoreductase | NADP+ + 2-trans,6-trans-Farnesol <=> H+ + NADPH + 2-trans,6-trans-Farnesal | cytosol | - | - | -
(2E,6E)-farnesyl-diphosphate:isopentenyl-diphosphate farnesyltranstransferase (adding 4 isopentenyl units) | frdp + 4 ipdp <=> 4 Diphosphate + all-trans-Heptaprenyl diphosphate | cytosol | - | - | -
Octaprenyl pyrophosphate synthase | frdp + 5 ipdp <=> 5 Diphosphate + All-trans-Octaprenyl diphosphate | cytosol | - | - | -
decaprenyl synthase | frdp + 7 ipdp <=> 7 Diphosphate + (2E,6E,10E,14E,18E,22E,26E,30E,34E)-3,7,11,15,19,23,27,31,35,39-decamethyltetraconta-2,6,10,14,18,22,26,30,34,38-decaen-1-yl diphosphate | cytosol | - | - | -
Z-farnesyl diphosphate synthase | ipdp + grdp <=> Diphosphate + (2Z,6E)-Farnesyl diphosphate | cytosol | - | - | -
(2Z,6E)-farnesyl-diphosphate:isopentenyl-diphosphate farnesylcistransferase (adding 7 isopentenyl units) | 7 ipdp + (2Z,6E)-Farnesyl diphosphate <=> 7 Diphosphate + (2Z,6Z,10Z,14Z,18Z,22Z,26Z,30Z,34E)-Decaprenyl diphosphate | cytosol | - | - | -
dimethyallyl diphosphate:NADP+ oxidoreductase | H2O + NADP+ + dmpp <=> H+ + NADPH + 1-hydroxy-2-methyl-2-(E)-butenyl 4-diphosphate | cytosol | - | - | -
isopentenyl-diphosphate:NAD(P)+ oxidoreductase | H+ + NADPH + 1-hydroxy-2-methyl-2-(E)-butenyl 4-diphosphate <=> H2O + NADP+ + ipdp | cytosol | - | - | -
poly-cis-Polyprenyl-diphosphate:isopentenyl-diphosphate polyprenylcistransferase | 2 ipdp <=> 2 Diphosphate + Rubber | cytosol | - | - | -
1-hydroxy-2-methyl-2-(E)-butenyl 4-diphosphate reductase (ipdp) | H2O + NAD+ + ipdp <=> H+ + NADH + 1-hydroxy-2-methyl-2-(E)-butenyl 4-diphosphate | cytosol | - | - | -
1-hydroxy-2-methyl-2-(E)-butenyl 4-diphosphate reductase (dmpp) | H2O + NAD+ + dmpp <=> H+ + NADH + 1-hydroxy-2-methyl-2-(E)-butenyl 4-diphosphate | cytosol | - | - | -
(E)-4-hydroxy-3-methylbut-2-en-1-yl-diphosphate:oxidized ferredoxinoxidoreductase (hydrating) | 2 Reducedferredoxin + 2-C-methyl-D-erythritol 2,4-cyclodiphosphate <=> H2O + 2 Oxidizedferredoxin + 1-hydroxy-2-methyl-2-(E)-butenyl 4-diphosphate | cytosol | - | - | -
dimethylallyl-diphosphate diphosphate-lyase (isoprene-forming) | dmpp <=> Diphosphate + Isoprene | cytosol | - | - | -
S-Adenosyl-L-methionine:protein-C-terminal-S-farnesyl-L-cysteine | amet + Protein C-terminal S-farnesyl-L-cysteine <=> S-Adenosyl-L-homocysteine + Protein C-terminal S-farnesyl-L-cysteine methyl ester | cytosol | - | - | -
CTP: 2-C-Methyl-D-erythritol 4-phosphate cytidylyltransferase | CTP C9H12N3O14P3 + 2-C-methyl-D-erythritol 4-phosphate <=> Diphosphate + 4-(cytidine 5'-diphospho)-2-C-methyl-D-erythritol | cytosol | - | - | -
ATP: 4-(Cytidine 5'-diphospho)-2-C-methyl-D-erythritol | ATP C10H12N5O13P3 + 4-(cytidine 5'-diphospho)-2-C-methyl-D-erythritol <=> ADP C10H12N5O10P2 + 2-phospho-4-(cytidine 5'-diphospho)-2-C-methyl-D-erythritol | cytosol | - | - | -
2-Phospho-4-(cytidine 5'-diphospho)-2-C-methyl-D-erythritol | 2-phospho-4-(cytidine 5'-diphospho)-2-C-methyl-D-erythritol <=> CMP C9H12N3O8P + 2-C-methyl-D-erythritol 2,4-cyclodiphosphate | cytosol | - | - | -
1-Deoxy-D-xylulose-5-phosphate isomeroreductase | NADP+ + 2-C-methyl-D-erythritol 4-phosphate <=> H+ + NADPH + 1-deoxy-D-xylulose 5-phosphate | cytosol | - | - | -